Exchange/demand reaction in Methanosarcina acetivorans C2A
Subsystem of Result_M_acetivorans_iMB745 (ankueken/SCC), a genome-scale metabolic model of Methanosarcina acetivorans C2A. It holds 61 reactions.
The model file names no subsystems; reactions are grouped by the subsystem or pathway that their identifiers have in BiGG, VMH, KEGG or MetaCyc, so a group may be only a fragment of its pathway.

Boundary reactions, extracellular space, leaves the system: 4-Aminobenzoate; 4-Hydroxyphenylacetate; Acetate; actn-R; ala-L; Biotin; Cobinamide; Cob(I)alamin; Cadmium; Methanethiol CH4S; Citrate; CO2; cys-L; Dimethylamine; Dimethyl sulfide; Ethanolamine; Iron (Fe3+); Folate; Formate; Glycolaldehyde; D-Gluconate; glu-L; Glycine; Glycine betaine; Hydrogen; ile-L; Indole 3 acetate C10H8NO2; leu-L; lys-L; Methanol; Methylamine; Nitrogen; Nicotinate; Phenylacetic acid; pnto-R; pro-L; Pyruvate; Riboflavin C17H20N4O6; Sulfate; Thiamin; Trimethylamine; trp-L; val-L.

Boundary reactions, extracellular space, both ways: Calcium; Chloride; Co2+; Copper; Fe2+; H2O; Hydrogen sulfide; H+; Bicarbonate; Potassium; Magnesium; Manganese; Molybdate; Sodium; Ammonium; Nickel; Phosphate; Zinc.